Transport, Outer Membrane in Actinomyces neuii subsp neuii DSM 8576
Subsystem of EMBL GEMs Actinomyces neuii subsp neuii DSM 8576, a genome-scale metabolic model of Actinomyces neuii subsp neuii DSM 8576. It holds 5 reactions.
The model file names no subsystems; reactions are grouped by the subsystem or pathway that their identifiers have in BiGG, VMH, KEGG or MetaCyc, so a group may be only a fragment of its pathway.

1. N-acetylneuraminate transport via diffusion (extracellular to periplasm)
   N-Acetylneuraminate [extracellular space] <-> N-Acetylneuraminate [periplasm]

2. Fatty acid (dodecanoate) transport via facilitated irreversible diffusion (extracellular to periplasm)
   Dodecanoate (n-C12:0) [extracellular space] -> Dodecanoate (n-C12:0) [periplasm]

3. 4-hydroxyphenylacetate transport via diffusion (extracellular to periplasm)
   4-Hydroxyphenylacetate [extracellular space] <-> 4-Hydroxyphenylacetate [periplasm]

4. Isobutyrate transport via diffusion (extracellular to periplasm)
   Isobutyrate [extracellular space] <-> Isobutyrate [periplasm]

5. Protoheme transport irreversible out via diffusion (periplasm to extracellular)
   Protoheme [periplasm] -> Protoheme [extracellular space]